Metabolic pathways - Nitrospirillum viridazoti (part 2 of 9)
KEGG pathway nao01100
Organism: Nitrospirillum viridazoti (Prokaryotes > Bacteria > Alphaproteobacteria > Nitrospirillum)
The steps and any description are KEGG's general ones. This genome's genes are matched to them by orthology.

## Histidine biosynthesis, PRPP => histidine (module M00026, complete in this genome)
1) 5-Phospho-alpha-D-ribose 1-diphosphate <=> 1-(5-Phospho-D-ribosyl)-ATP. 1-(5-Phospho-D-ribosyl)-ATP + Diphosphate <=> ATP + 5-Phospho-alpha-D-ribose 1-diphosphate (R01071, EC 2.4.2.17). Catalysed by ATP phosphoribosyltransferase: Y958_21155; ATP phosphoribosyltransferase regulatory subunit: Y958_14400.
2) 1-(5-Phospho-D-ribosyl)-ATP <=> Phosphoribosyl-AMP. 1-(5-Phospho-D-ribosyl)-ATP + H2O <=> Phosphoribosyl-AMP + Diphosphate (R04035, EC 3.6.1.31). Catalysed by phosphoribosyl-ATP pyrophosphohydrolase: Y958_00595.
3) Phosphoribosyl-AMP <=> 5-(5-Phospho-D-ribosylaminoformimino)-1-(5-phosphoribosyl)-imidazole-4-carboxamide. Phosphoribosyl-AMP + H2O <=> 5-(5-Phospho-D-ribosylaminoformimino)-1-(5-phosphoribosyl)-imidazole-4-carboxamide (R04037, EC 3.5.4.19). Catalysed by phosphoribosyl-AMP cyclohydrolase: Y958_19280.
4) 5-(5-Phospho-D-ribosylaminoformimino)-1-(5-phosphoribosyl)-imidazole-4-carboxamide <=> N-(5'-Phospho-D-1'-ribulosylformimino)-5-amino-1-(5''-phospho-D-ribosyl)-4-imidazolecarboxamide (R04640, EC 5.3.1.16). Catalysed by phosphoribosylformimino-5-aminoimidazole carboxamide ribotide isomerase: hisA (Y958_00605).
5) N-(5'-Phospho-D-1'-ribulosylformimino)-5-amino-1-(5''-phospho-D-ribosyl)-4-imidazolecarboxamide <=> D-erythro-1-(Imidazol-4-yl)glycerol 3-phosphate. N-(5'-Phospho-D-1'-ribulosylformimino)-5-amino-1-(5''-phospho-D-ribosyl)-4-imidazolecarboxamide + L-Glutamine <=> D-erythro-1-(Imidazol-4-yl)glycerol 3-phosphate + 1-(5'-Phosphoribosyl)-5-amino-4-imidazolecarboxamide + L-Glutamate (R04558, EC 4.3.2.10). Catalysed by imidazole glycerol-phosphate synthase subunit HisF: Y958_00600; imidazole glycerol-phosphate synthase subunit HisH: hisH (Y958_00615).
6) D-erythro-1-(Imidazol-4-yl)glycerol 3-phosphate <=> 3-(Imidazol-4-yl)-2-oxopropyl phosphate. D-erythro-1-(Imidazol-4-yl)glycerol 3-phosphate <=> 3-(Imidazol-4-yl)-2-oxopropyl phosphate + H2O (R03457, EC 4.2.1.19). Catalysed by imidazoleglycerol-phosphate dehydratase: Y958_00620.
7) 3-(Imidazol-4-yl)-2-oxopropyl phosphate <=> L-Histidinol phosphate. L-Histidinol phosphate + 2-Oxoglutarate <=> 3-(Imidazol-4-yl)-2-oxopropyl phosphate + L-Glutamate (R03243, EC 2.6.1.9). Catalysed by histidinol-phosphate aminotransferase: Y958_11315.
8) L-Histidinol phosphate <=> L-Histidinol. L-Histidinol phosphate + H2O <=> L-Histidinol + Orthophosphate (R03013, EC 3.1.3.15). Catalysed by histidinol-phosphatase: hisN (Y958_01815).
9) L-Histidinol <=> L-Histidinal. L-Histidinol + NAD+ <=> L-Histidinal + NADH + H+ (R03012, EC 1.1.1.23). Catalysed by histidinol dehydrogenase: hisD (Y958_21150).
10) L-Histidinal <=> L-Histidine. L-Histidinal + H2O + NAD+ <=> L-Histidine + NADH + H+ (R01163, EC 1.1.1.23). Catalysed by histidinol dehydrogenase: hisD.

## Glycolysis (Embden-Meyerhof pathway), glucose => pyruvate (module M00001, complete in this genome)
1) alpha-D-Glucose <=> alpha-D-Glucose 6-phosphate. ATP + alpha-D-Glucose <=> ADP + alpha-D-Glucose 6-phosphate (R01786, EC 2.7.1.2). Catalysed by glucokinase: Y958_09835.
2) alpha-D-Glucose 6-phosphate <=> D-Fructose 6-phosphate (R13199, EC 5.3.1.9). Catalysed by glucose-6-phosphate isomerase: Y958_03350.
3) D-Fructose 6-phosphate <=> D-Fructose 1,6-bisphosphate. ATP + D-Fructose 6-phosphate <=> ADP + D-Fructose 1,6-bisphosphate (R00756, EC 2.7.1.11). Catalysed by ATP-dependent phosphofructokinase / diphosphate-dependent phosphofructokinase: Y958_09775.
4) D-Fructose 1,6-bisphosphate <=> Glycerone phosphate + D-Glyceraldehyde 3-phosphate. Reaction R01068 (Y958_13950, Y958_09580), as in step 5 of module M00165.
5) Glycerone phosphate <=> D-Glyceraldehyde 3-phosphate. Reaction R01015 (Y958_07950), as in step 4 of module M00165.
6) D-Glyceraldehyde 3-phosphate <=> 3-Phospho-D-glyceroyl phosphate. Reaction R01061 (gap), as in step 3 of module M00165.
7) 3-Phospho-D-glyceroyl phosphate <=> 3-Phospho-D-glycerate. Reaction R01512 (pgk), as in step 2 of module M00165.
8) 3-Phospho-D-glycerate <=> 2-Phospho-D-glycerate. 2-Phospho-D-glycerate <=> 3-Phospho-D-glycerate (R01518, EC 5.4.2.12). Catalysed by 2,3-bisphosphoglycerate-independent phosphoglycerate mutase: Y958_03045.
9) 2-Phospho-D-glycerate <=> Phosphoenolpyruvate. 2-Phospho-D-glycerate <=> Phosphoenolpyruvate + H2O (R00658, EC 4.2.1.11). Catalysed by enolase 1/2/3: Y958_07925.
10) Phosphoenolpyruvate <=> Pyruvate. ATP + Pyruvate <=> ADP + Phosphoenolpyruvate (R00200, EC 2.7.1.40). Catalysed by pyruvate kinase: pyk (Y958_15915).

## Lysine biosynthesis, succinyl-DAP pathway, aspartate => lysine (module M00016, complete in this genome)
1) L-Aspartate <=> 4-Phospho-L-aspartate. ATP + L-Aspartate <=> ADP + 4-Phospho-L-aspartate (R00480, EC 2.7.2.4). Catalysed by aspartate kinase: Y958_01580.
2) 4-Phospho-L-aspartate <=> L-Aspartate 4-semialdehyde. L-Aspartate 4-semialdehyde + Orthophosphate + NADP+ <=> 4-Phospho-L-aspartate + NADPH + H+ (R02291, EC 1.2.1.11). Catalysed by aspartate-semialdehyde dehydrogenase: Y958_01175, Y958_10870.
3) L-Aspartate 4-semialdehyde <=> (2S,4S)-4-Hydroxy-2,3,4,5-tetrahydrodipicolinate. L-Aspartate 4-semialdehyde + Pyruvate <=> (2S,4S)-4-Hydroxy-2,3,4,5-tetrahydrodipicolinate + H2O (R10147, EC 4.3.3.7). Catalysed by 4-hydroxy-tetrahydrodipicolinate synthase: Y958_06955, Y958_15095, Y958_29885.
4) (2S,4S)-4-Hydroxy-2,3,4,5-tetrahydrodipicolinate <=> 2,3,4,5-Tetrahydrodipicolinate. 2,3,4,5-Tetrahydrodipicolinate + NAD+ + H2O <=> (2S,4S)-4-Hydroxy-2,3,4,5-tetrahydrodipicolinate + NADH + H+ (R04198, EC 1.17.1.8). Catalysed by 4-hydroxy-tetrahydrodipicolinate reductase: Y958_00465. Alternatively: 2,3,4,5-Tetrahydrodipicolinate + NADP+ + H2O <=> (2S,4S)-4-Hydroxy-2,3,4,5-tetrahydrodipicolinate + NADPH + H+ (R04199, EC 1.17.1.8). Catalysed by 4-hydroxy-tetrahydrodipicolinate reductase: Y958_00465.
5) 2,3,4,5-Tetrahydrodipicolinate <=> N-Succinyl-2-L-amino-6-oxoheptanedioate. Succinyl-CoA + 2,3,4,5-Tetrahydrodipicolinate + H2O <=> CoA + N-Succinyl-2-L-amino-6-oxoheptanedioate (R04365, EC 2.3.1.117). Catalysed by 2,3,4,5-tetrahydropyridine-2,6-dicarboxylate N-succinyltransferase: dapD (Y958_01885).
6) N-Succinyl-2-L-amino-6-oxoheptanedioate <=> N-Succinyl-LL-2,6-diaminoheptanedioate. N-Succinyl-LL-2,6-diaminoheptanedioate + 2-Oxoglutarate <=> N-Succinyl-2-L-amino-6-oxoheptanedioate + L-Glutamate (R04475, EC 2.6.1.17). Catalysed by acetylornithine/N-succinyldiaminopimelate aminotransferase: Y958_12645; N-succinyldiaminopimelate aminotransferase: Y958_10520.
7) N-Succinyl-LL-2,6-diaminoheptanedioate <=> LL-2,6-Diaminoheptanedioate. N-Succinyl-LL-2,6-diaminoheptanedioate + H2O <=> Succinate + LL-2,6-Diaminoheptanedioate (R02734, EC 3.5.1.18). Catalysed by succinyl-diaminopimelate desuccinylase: Y958_01880.
8) LL-2,6-Diaminoheptanedioate <=> meso-2,6-Diaminoheptanedioate (R02735, EC 5.1.1.7). Catalysed by diaminopimelate epimerase: Y958_10985.
9) meso-2,6-Diaminoheptanedioate <=> L-Lysine. meso-2,6-Diaminoheptanedioate <=> L-Lysine + CO2 (R00451, EC 4.1.1.20). Catalysed by diaminopimelate decarboxylase: lysA (Y958_02380).

## Cobalamin biosynthesis, cobyrinate a,c-diamide => cobalamin (module M00122, complete in this genome)
1) Cob(II)yrinate a,c diamide <=> Adenosyl cobyrinate a,c diamide. 2 ATP + 2 Cob(II)yrinate a,c diamide + [Reduced NADPH---hemoprotein reductase] <=> 2 Triphosphate + 2 Adenosyl cobyrinate a,c diamide + [Oxidized NADPH---hemoprotein reductase] (R12184, EC 2.5.1.17). Catalysed by cob(I)alamin adenosyltransferase: Y958_02415; cob(I)alamin adenosyltransferase: cobO (Y958_27820).
2) Adenosyl cobyrinate a,c diamide <=> Adenosyl cobyrinate hexaamide. Adenosyl cobyrinate a,c diamide + 4 L-Glutamine + 4 ATP + 4 H2O <=> Adenosyl cobyrinate hexaamide + 4 L-Glutamate + 4 Orthophosphate + 4 ADP (R05225, EC 6.3.5.10). Catalysed by adenosylcobyric acid synthase: Y958_27815.
3) Adenosyl cobyrinate hexaamide <=> Adenosyl cobinamide. ATP + Adenosyl cobyrinate hexaamide + (R)-1-Aminopropan-2-ol <=> ADP + Orthophosphate + Adenosyl cobinamide (R07302, EC 6.3.1.10). Catalysed by cobalamin biosynthesis protein CobC: Y958_27800; adenosylcobinamide-phosphate synthase: Y958_02150, Y958_27805.
4) Adenosyl cobinamide <=> Adenosyl cobinamide phosphate. Adenosyl cobinamide + ATP <=> Adenosyl cobinamide phosphate + ADP (R05221, EC 2.7.1.156). Catalysed by adenosylcobinamide kinase / adenosylcobinamide-phosphate guanylyltransferase: Y958_27825. Alternatively: Adenosyl cobinamide + GTP <=> Adenosyl cobinamide phosphate + GDP (R06558, EC 2.7.1.156). Catalysed by adenosylcobinamide kinase / adenosylcobinamide-phosphate guanylyltransferase: Y958_27825.
  Alternative to steps 3-4: Adenosyl cobyrinate hexaamide <=> Adenosyl cobinamide phosphate. Adenosyl cobyrinate hexaamide + D-1-Aminopropan-2-ol O-phosphate + ATP <=> Adenosyl cobinamide phosphate + ADP + Orthophosphate (R06529, EC 6.3.1.10). Catalysed by cobalamin biosynthesis protein CobC: Y958_27800; adenosylcobinamide-phosphate synthase: Y958_02150, Y958_27805.
5) Adenosyl cobinamide phosphate <=> Adenosine-GDP-cobinamide. Adenosyl cobinamide phosphate + GTP <=> Adenosine-GDP-cobinamide + Diphosphate (R05222, EC 2.7.7.62). Catalysed by adenosylcobinamide kinase / adenosylcobinamide-phosphate guanylyltransferase: Y958_27825.
6) New starting compound: Dimethylbenzimidazole <=> N1-(5-Phospho-alpha-D-ribosyl)-5,6-dimethylbenzimidazole. Nicotinate D-ribonucleotide + Dimethylbenzimidazole <=> Nicotinate + N1-(5-Phospho-alpha-D-ribosyl)-5,6-dimethylbenzimidazole + H+ (R04148, EC 2.4.2.21). Catalysed by nicotinate-nucleotide--dimethylbenzimidazole phosphoribosyltransferase: cobT (Y958_02170).
7) N1-(5-Phospho-alpha-D-ribosyl)-5,6-dimethylbenzimidazole <=> alpha-Ribazole. N1-(5-Phospho-alpha-D-ribosyl)-5,6-dimethylbenzimidazole + H2O <=> alpha-Ribazole + Orthophosphate (R04594, EC 3.1.3.73). Catalysed by alpha-ribazole phosphatase: Y958_02160.
8) Adenosine-GDP-cobinamide + alpha-Ribazole <=> Cobamide coenzyme. Cobamide coenzyme + GMP <=> Adenosine-GDP-cobinamide + alpha-Ribazole (R05223, EC 2.7.8.26). Catalysed by adenosylcobinamide-GDP ribazoletransferase: cobS (Y958_02165).

## Leucine degradation, leucine => acetoacetate + acetyl-CoA (module M00036, complete in this genome)
1) L-Leucine <=> 4-Methyl-2-oxopentanoate. L-Leucine + 2-Oxoglutarate <=> 4-Methyl-2-oxopentanoate + L-Glutamate (R01090, EC 2.6.1.42). Catalysed by branched-chain amino acid aminotransferase: Y958_03610, Y958_25795, Y958_27300.
2) 4-Methyl-2-oxopentanoate + Enzyme N6-(lipoyl)lysine => [Dihydrolipoyllysine-residue (2-methylpropanoyl)transferase] S-(3-methylbutanoyl)dihydrolipoyllysine. 4-Methyl-2-oxopentanoate + Thiamin diphosphate <=> 3-Methyl-1-hydroxybutyl-ThPP + CO2 (R07601, EC 1.2.4.4). Catalysed by 2-oxoisovalerate dehydrogenase E1 component subunit alpha: Y958_27320; 2-oxoisovalerate dehydrogenase E1 component subunit beta: Y958_27315. Then: 3-Methyl-1-hydroxybutyl-ThPP + Enzyme N6-(lipoyl)lysine <=> [Dihydrolipoyllysine-residue (2-methylpropanoyl)transferase] S-(3-methylbutanoyl)dihydrolipoyllysine + Thiamin diphosphate (R07602, EC 1.2.4.4). Catalysed by 2-oxoisovalerate dehydrogenase E1 component subunit alpha: Y958_27320; 2-oxoisovalerate dehydrogenase E1 component subunit beta: Y958_27315.
3) [Dihydrolipoyllysine-residue (2-methylpropanoyl)transferase] S-(3-methylbutanoyl)dihydrolipoyllysine <=> 3-Methylbutanoyl-CoA + Enzyme N6-(dihydrolipoyl)lysine. 3-Methylbutanoyl-CoA + Enzyme N6-(dihydrolipoyl)lysine <=> CoA + [Dihydrolipoyllysine-residue (2-methylpropanoyl)transferase] S-(3-methylbutanoyl)dihydrolipoyllysine (R04097, EC 2.3.1.168). Catalysed by 2-oxoisovalerate dehydrogenase E2 component (dihydrolipoyl transacylase): Y958_27310.
4) Enzyme N6-(dihydrolipoyl)lysine <=> Enzyme N6-(lipoyl)lysine. Reaction R07618 (lpdA, Y958_10805), as in step 6 of module M00009.
5) From the product of step 3: 3-Methylbutanoyl-CoA <=> 3-Methylcrotonyl-CoA. 3-Methylbutanoyl-CoA + FAD <=> 3-Methylcrotonyl-CoA + FADH2 (R04095, EC 1.3.8.4, 1.3.8.7). Catalysed by acyl-CoA dehydrogenase: Y958_21260; isovaleryl-CoA dehydrogenase: Y958_25460.
6) 3-Methylcrotonyl-CoA <=> 3-Methylglutaconyl-CoA. ATP + 3-Methylcrotonyl-CoA + HCO3- <=> ADP + Orthophosphate + 3-Methylglutaconyl-CoA (R04138, EC 6.4.1.4). Catalysed by 3-methylcrotonyl-CoA carboxylase alpha subunit: Y958_25445; 3-methylcrotonyl-CoA carboxylase beta subunit: Y958_25455.
7) 3-Methylglutaconyl-CoA <=> (S)-3-Hydroxy-3-methylglutaryl-CoA. (S)-3-Hydroxy-3-methylglutaryl-CoA <=> 3-Methylglutaconyl-CoA + H2O (R02085, EC 4.2.1.18). Catalysed by methylglutaconyl-CoA hydratase: Y958_25450.
8) (S)-3-Hydroxy-3-methylglutaryl-CoA <=> Acetoacetate. (S)-3-Hydroxy-3-methylglutaryl-CoA <=> Acetyl-CoA + Acetoacetate (R01360, EC 4.1.3.4). Catalysed by hydroxymethylglutaryl-CoA lyase: Y958_25440, Y958_30710.

## Gluconeogenesis, oxaloacetate => fructose-6P (module M00003, complete in this genome)
1) Oxaloacetate <=> Phosphoenolpyruvate. GTP + Oxaloacetate <=> GDP + Phosphoenolpyruvate + CO2 (R00431, EC 4.1.1.32). Catalysed by phosphoenolpyruvate carboxykinase (GTP): Y958_25420. Alternatively: ITP + Oxaloacetate <=> IDP + Phosphoenolpyruvate + CO2 (R00726, EC 4.1.1.32). Catalysed by phosphoenolpyruvate carboxykinase (GTP): Y958_25420.
2) Phosphoenolpyruvate <=> 2-Phospho-D-glycerate. Reaction R00658 (Y958_07925), as in step 9 of module M00001.
3) 2-Phospho-D-glycerate <=> 3-Phospho-D-glycerate. Reaction R01518 (Y958_03045), as in step 8 of module M00001.
4) 3-Phospho-D-glycerate <=> 3-Phospho-D-glyceroyl phosphate. Reaction R01512 (pgk), as in step 2 of module M00165.
5) 3-Phospho-D-glyceroyl phosphate <=> D-Glyceraldehyde 3-phosphate. Reaction R01061 (gap), as in step 3 of module M00165.
6) D-Glyceraldehyde 3-phosphate <=> Glycerone phosphate. Reaction R01015 (Y958_07950), as in step 4 of module M00165.
7) Glycerone phosphate + D-Glyceraldehyde 3-phosphate <=> D-Fructose 1,6-bisphosphate. Reaction R01068 (Y958_13950, Y958_09580), as in step 5 of module M00165.
8) D-Fructose 1,6-bisphosphate <=> D-Fructose 6-phosphate. Reaction R00762 (Y958_13965, glpX), as in step 6 of module M00165.

## Deoxyribonucleotide biosynthesis, ADP/GDP/CDP/UDP => dATP/dGTP/dCTP/dUTP (module M00053, complete in this genome)
1) ADP <=> dADP. dADP + Thioredoxin disulfide + H2O <=> Thioredoxin + ADP (R02017, EC 1.17.4.1). Catalysed by ribonucleoside-diphosphate reductase alpha chain: Y958_02350, Y958_03770, Y958_13995; ribonucleoside-diphosphate reductase beta chain: Y958_03780.
2) dADP <=> dATP. ATP + dADP <=> ADP + dATP (R01137, EC 2.7.4.6). Catalysed by nucleoside-diphosphate kinase: Y958_16810.
3) New starting compound: GDP <=> dGDP. dGDP + Thioredoxin disulfide + H2O <=> GDP + Thioredoxin (R02019, EC 1.17.4.1). Catalysed by ribonucleoside-diphosphate reductase alpha chain: Y958_02350, Y958_03770, Y958_13995; ribonucleoside-diphosphate reductase beta chain: Y958_03780.
4) dGDP <=> dGTP. ATP + dGDP <=> ADP + dGTP (R01857, EC 2.7.4.6). Catalysed by nucleoside-diphosphate kinase: Y958_16810.
5) New starting compound: CDP <=> dCDP. dCDP + Thioredoxin disulfide + H2O <=> Thioredoxin + CDP (R02024, EC 1.17.4.1). Catalysed by ribonucleoside-diphosphate reductase alpha chain: Y958_02350, Y958_03770, Y958_13995; ribonucleoside-diphosphate reductase beta chain: Y958_03780.
6) dCDP <=> dCTP. ATP + dCDP <=> ADP + dCTP (R02326, EC 2.7.4.6). Catalysed by nucleoside-diphosphate kinase: Y958_16810.
7) New starting compound: UDP <=> dUDP. dUDP + Thioredoxin disulfide + H2O <=> Thioredoxin + UDP (R02018, EC 1.17.4.1). Catalysed by ribonucleoside-diphosphate reductase alpha chain: Y958_02350, Y958_03770, Y958_13995; ribonucleoside-diphosphate reductase beta chain: Y958_03780.
8) dUDP <=> dUTP. ATP + dUDP <=> ADP + dUTP (R02331, EC 2.7.4.6). Catalysed by nucleoside-diphosphate kinase: Y958_16810.

## Shikimate pathway, phosphoenolpyruvate + erythrose-4P => chorismate (module M00022, complete in this genome)
1) Phosphoenolpyruvate + D-Erythrose 4-phosphate <=> 2-Dehydro-3-deoxy-D-arabino-heptonate 7-phosphate. Phosphoenolpyruvate + D-Erythrose 4-phosphate + H2O <=> 2-Dehydro-3-deoxy-D-arabino-heptonate 7-phosphate + Orthophosphate (R01826, EC 2.5.1.54). Catalysed by 3-deoxy-7-phosphoheptulonate synthase: Y958_20950.
2) 2-Dehydro-3-deoxy-D-arabino-heptonate 7-phosphate <=> 3-Dehydroquinate. 2-Dehydro-3-deoxy-D-arabino-heptonate 7-phosphate <=> 3-Dehydroquinate + Orthophosphate (R03083, EC 4.2.3.4). Catalysed by 3-dehydroquinate synthase: Y958_01145.
3) 3-Dehydroquinate <=> 3-Dehydroshikimate. 3-Dehydroquinate <=> 3-Dehydroshikimate + H2O (R03084, EC 4.2.1.10). Catalysed by 3-dehydroquinate dehydratase II: aroQ (Y958_14040).
4) 3-Dehydroshikimate <=> Shikimate. Shikimate + NADP+ <=> 3-Dehydroshikimate + NADPH + H+ (R02413, EC 1.1.1.25). Catalysed by shikimate dehydrogenase: Y958_00205.
5) Shikimate <=> Shikimate 3-phosphate. ATP + Shikimate <=> ADP + Shikimate 3-phosphate (R02412, EC 2.7.1.71). Catalysed by shikimate kinase: Y958_01150.
6) Shikimate 3-phosphate <=> 5-O-(1-Carboxyvinyl)-3-phosphoshikimate. Phosphoenolpyruvate + Shikimate 3-phosphate <=> Orthophosphate + 5-O-(1-Carboxyvinyl)-3-phosphoshikimate (R03460, EC 2.5.1.19). Catalysed by 3-phosphoshikimate 1-carboxyvinyltransferase: Y958_14390.
7) 5-O-(1-Carboxyvinyl)-3-phosphoshikimate <=> Chorismate. 5-O-(1-Carboxyvinyl)-3-phosphoshikimate <=> Chorismate + Orthophosphate (R01714, EC 4.2.3.5). Catalysed by chorismate synthase: Y958_03625.

## UDP-MurNAc biosynthesis, Fru-6P => UDP-MurNAc (module M00995, complete in this genome)
1) D-Fructose 6-phosphate <=> D-Glucosamine 6-phosphate. L-Glutamine + D-Fructose 6-phosphate <=> L-Glutamate + D-Glucosamine 6-phosphate (R00768, EC 2.6.1.16). Catalysed by glutamine---fructose-6-phosphate transaminase (isomerizing): Y958_02515, Y958_05080, Y958_30045.
2) D-Glucosamine 6-phosphate <=> alpha-D-Glucosamine 1-phosphate. alpha-D-Glucosamine 1-phosphate <=> D-Glucosamine 6-phosphate (R02060, EC 5.4.2.10). Catalysed by phosphoglucosamine mutase: Y958_09460.
3) alpha-D-Glucosamine 1-phosphate <=> N-Acetyl-alpha-D-glucosamine 1-phosphate. Acetyl-CoA + alpha-D-Glucosamine 1-phosphate <=> CoA + N-Acetyl-alpha-D-glucosamine 1-phosphate (R05332, EC 2.3.1.157). Catalysed by bifunctional UDP-N-acetylglucosamine pyrophosphorylase / glucosamine-1-phosphate N-acetyltransferase: glmU (Y958_18520).
4) N-Acetyl-alpha-D-glucosamine 1-phosphate <=> UDP-N-acetyl-alpha-D-glucosamine. UTP + N-Acetyl-alpha-D-glucosamine 1-phosphate <=> Diphosphate + UDP-N-acetyl-alpha-D-glucosamine (R00416, EC 2.7.7.23). Catalysed by bifunctional UDP-N-acetylglucosamine pyrophosphorylase / glucosamine-1-phosphate N-acetyltransferase: glmU.
5) UDP-N-acetyl-alpha-D-glucosamine <=> UDP-N-acetyl-3-(1-carboxyvinyl)-D-glucosamine. Phosphoenolpyruvate + UDP-N-acetyl-alpha-D-glucosamine <=> UDP-N-acetyl-3-(1-carboxyvinyl)-D-glucosamine + Orthophosphate (R00660, EC 2.5.1.7). Catalysed by UDP-N-acetylglucosamine 1-carboxyvinyltransferase: murA (Y958_20790), murA (Y958_27270).
6) UDP-N-acetyl-3-(1-carboxyvinyl)-D-glucosamine <=> UDP-N-acetylmuramate. UDP-N-acetylmuramate + NAD+ <=> UDP-N-acetyl-3-(1-carboxyvinyl)-D-glucosamine + NADH + H+ (R03191, EC 1.3.1.98). Catalysed by UDP-N-acetylmuramate dehydrogenase: Y958_10025. Alternatively: UDP-N-acetylmuramate + NADP+ <=> UDP-N-acetyl-3-(1-carboxyvinyl)-D-glucosamine + NADPH + H+ (R03192, EC 1.3.1.98). Catalysed by UDP-N-acetylmuramate dehydrogenase: Y958_10025.

## Tryptophan biosynthesis, chorismate => tryptophan (module M00023, complete in this genome)
1) Chorismate <=> Anthranilate. Chorismate + Ammonia <=> Anthranilate + Pyruvate + H2O (R00985, EC 4.1.3.27). Catalysed by anthranilate synthase component I: Y958_07960; anthranilate synthase component II: Y958_07985. Alternatively: Chorismate + L-Glutamine <=> Anthranilate + Pyruvate + L-Glutamate (R00986, EC 4.1.3.27). Catalysed by anthranilate synthase component I: Y958_07960; anthranilate synthase component II: Y958_07985.
2) Anthranilate <=> N-(5-Phospho-D-ribosyl)anthranilate. N-(5-Phospho-D-ribosyl)anthranilate + Diphosphate <=> Anthranilate + 5-Phospho-alpha-D-ribose 1-diphosphate (R01073, EC 2.4.2.18). Catalysed by anthranilate phosphoribosyltransferase: trpD (Y958_07990).
3) N-(5-Phospho-D-ribosyl)anthranilate <=> 1-(2-Carboxyphenylamino)-1-deoxy-D-ribulose 5-phosphate (R03509, EC 5.3.1.24). Catalysed by phosphoribosylanthranilate isomerase: Y958_13305.
4) 1-(2-Carboxyphenylamino)-1-deoxy-D-ribulose 5-phosphate <=> Indoleglycerol phosphate. 1-(2-Carboxyphenylamino)-1-deoxy-D-ribulose 5-phosphate <=> Indoleglycerol phosphate + CO2 + H2O (R03508, EC 4.1.1.48). Catalysed by indole-3-glycerol phosphate synthase: Y958_07995.
5) Indoleglycerol phosphate <=> L-Tryptophan. L-Serine + Indoleglycerol phosphate <=> L-Tryptophan + D-Glyceraldehyde 3-phosphate + H2O (R02722, EC 4.2.1.20). Catalysed by tryptophan synthase alpha chain: Y958_13425; tryptophan synthase beta chain: trpB (Y958_13430).

## Pyrimidine degradation, uracil => beta-alanine, thymine => 3-aminoisobutanoate (module M00046, complete in this genome)
1) Uracil <=> 5,6-Dihydrouracil. 5,6-Dihydrouracil + NAD+ <=> Uracil + NADH + H+ (R00977, EC 1.3.1.1). Catalysed by dihydropyrimidine dehydrogenase (NAD+) subunit PreT: Y958_16820.
2) 5,6-Dihydrouracil <=> 3-Ureidopropionate. 5,6-Dihydrouracil + H2O <=> 3-Ureidopropionate (R02269, EC 3.5.2.2). Catalysed by dihydropyrimidinase: hydA (Y958_16840).
3) 3-Ureidopropionate <=> beta-Alanine. 3-Ureidopropionate + H2O <=> beta-Alanine + CO2 + Ammonia (R00905, EC 3.5.1.6). Catalysed by beta-ureidopropionase / N-carbamoyl-L-amino-acid hydrolase: Y958_16830.
4) New starting compound: Thymine <=> (R)-5,6-Dihydrothymine. (R)-5,6-Dihydrothymine + NAD+ <=> Thymine + NADH + H+ (R11026, EC 1.3.1.1). Catalysed by dihydropyrimidine dehydrogenase (NAD+) subunit PreT: Y958_16820.
5) (R)-5,6-Dihydrothymine <=> (R)-3-Ureidoisobutyrate. (R)-5,6-Dihydrothymine + H2O <=> (R)-3-Ureidoisobutyrate (R03055, EC 3.5.2.2). Catalysed by dihydropyrimidinase: hydA.
6) (R)-3-Ureidoisobutyrate <=> (R)-3-Amino-2-methylpropanoate. (R)-3-Ureidoisobutyrate + H2O <=> (R)-3-Amino-2-methylpropanoate + CO2 + Ammonia (R04666, EC 3.5.1.6). Catalysed by beta-ureidopropionase / N-carbamoyl-L-amino-acid hydrolase: Y958_16830.

## Glyoxylate cycle (module M00012, complete in this genome)
1) Acetyl-CoA + Oxaloacetate <=> Citrate. Reaction R00351 (Y958_06705, gltA, Y958_17515, Y958_30670), as in step 1 of module M00009.
2) Citrate <=> cis-Aconitate. Reaction R01325 (acnA), as in step 2 of module M00009.
3) cis-Aconitate <=> Isocitrate. Reaction R01900 (acnA), as in step 2 of module M00009.
4) Isocitrate <=> Glyoxylate. Isocitrate <=> Succinate + Glyoxylate (R00479, EC 4.1.3.1). Catalysed by isocitrate/methylisocitrate lyase: Y958_13785.
5) Acetyl-CoA + Glyoxylate <=> (S)-Malate. (S)-Malate + CoA <=> Acetyl-CoA + H2O + Glyoxylate (R00472, EC 2.3.3.9). Catalysed by malate synthase: Y958_23170.
6) (S)-Malate <=> Oxaloacetate. Reaction R00342 (mdh, Y958_16915), as in step 10 of module M00009.

## Threonine biosynthesis, aspartate => homoserine => threonine (module M00018, complete in this genome)
1) L-Aspartate <=> 4-Phospho-L-aspartate. Reaction R00480 (Y958_01580), as in step 1 of module M00016.
2) 4-Phospho-L-aspartate <=> L-Aspartate 4-semialdehyde. Reaction R02291 (Y958_01175, Y958_10870), as in step 2 of module M00016.
3) L-Aspartate 4-semialdehyde <=> L-Homoserine. L-Homoserine + NAD+ <=> L-Aspartate 4-semialdehyde + NADH + H+ (R01773, EC 1.1.1.3). Catalysed by homoserine dehydrogenase: Y958_14470. Alternatively: L-Homoserine + NADP+ <=> L-Aspartate 4-semialdehyde + NADPH + H+ (R01775, EC 1.1.1.3). Catalysed by homoserine dehydrogenase: Y958_14470.
4) L-Homoserine <=> O-Phospho-L-homoserine. ATP + L-Homoserine <=> ADP + O-Phospho-L-homoserine (R01771, EC 2.7.1.39). Catalysed by homoserine kinase type II: Y958_10575.
5) O-Phospho-L-homoserine <=> L-Threonine. O-Phospho-L-homoserine + H2O <=> L-Threonine + Orthophosphate (R01466, EC 4.2.3.1). Catalysed by threonine synthase: Y958_10630.

## Pyrimidine deoxyribonucleotide biosynthesis, UDP => dTTP (module M00938, complete in this genome)
1) UDP <=> dUDP. Reaction R02018 (Y958_02350, Y958_03770, Y958_13995, Y958_03780), as in step 7 of module M00053.
2) dUDP <=> dUTP. Reaction R02331 (Y958_16810), as in step 8 of module M00053.
3) dUTP <=> dUMP. dUTP + H2O <=> dUMP + Diphosphate (R02100, EC 3.6.1.23). Catalysed by dUTP diphosphatase: Y958_12980.
4) dUMP <=> dTMP. dUMP + 5,10-Methylenetetrahydrofolate <=> Dihydrofolate + dTMP (R02101, EC 2.1.1.45). Catalysed by thymidylate synthase: Y958_00740, thyA (Y958_10400).
5) dTMP <=> dTDP. ATP + dTMP <=> ADP + dTDP (R02094, EC 2.7.4.9). Catalysed by dTMP kinase: Y958_17910.
6) dTDP <=> dTTP. ATP + dTDP <=> ADP + dTTP (R02093, EC 2.7.4.6). Catalysed by nucleoside-diphosphate kinase: Y958_16810.

## Ornithine-ammonia cycle (module M00978, complete in this genome)
1) Ammonia <=> L-Glutamine. ATP + L-Glutamate + Ammonia <=> ADP + Orthophosphate + L-Glutamine (R00253, EC 6.3.1.2). Catalysed by glutamine synthetase: Y958_08740, glnA (Y958_20400), Y958_23890.
2) L-Glutamine <=> Carbamoyl phosphate. 2 ATP + L-Glutamine + HCO3- + H2O <=> 2 ADP + Orthophosphate + L-Glutamate + Carbamoyl phosphate (R00575, EC 6.3.5.5). Catalysed by carbamoyl-phosphate synthase large subunit: Y958_10450; carbamoyl-phosphate synthase small subunit: Y958_10435.
3) Carbamoyl phosphate <=> L-Citrulline. Carbamoyl phosphate + L-Ornithine <=> Orthophosphate + L-Citrulline (R01398, EC 2.1.3.3). Catalysed by ornithine carbamoyltransferase: argF (Y958_12640).
4) L-Citrulline <=> N-(L-Arginino)succinate. ATP + L-Citrulline + L-Aspartate <=> AMP + Diphosphate + N-(L-Arginino)succinate (R01954, EC 6.3.4.5). Catalysed by argininosuccinate synthase: Y958_01040.
5) N-(L-Arginino)succinate <=> L-Arginine. N-(L-Arginino)succinate <=> Fumarate + L-Arginine (R01086, EC 4.3.2.1). Catalysed by argininosuccinate lyase: argH (Y958_02390).
6) L-Arginine <=> CO2 + Ammonia. L-Arginine + 2 H2O <=> L-Ornithine + CO2 + 2 Ammonia (R13308, EC 3.5.3.27). Catalysed by arginine dihydrolase: Y958_03055.

## Ornithine biosynthesis, glutamate => ornithine (module M00028, complete in this genome)
1) L-Glutamate <=> N-Acetyl-L-glutamate. Acetyl-CoA + L-Glutamate <=> CoA + N-Acetyl-L-glutamate (R00259, EC 2.3.1.1). Catalysed by glutamate N-acetyltransferase / amino-acid N-acetyltransferase: Y958_12255; N-acetylglutamate synthase: Y958_10905.
2) N-Acetyl-L-glutamate <=> N-Acetyl-L-glutamate 5-phosphate. ATP + N-Acetyl-L-glutamate <=> ADP + N-Acetyl-L-glutamate 5-phosphate (R02649, EC 2.7.2.8). Catalysed by acetylglutamate kinase: argB (Y958_01910).
3) N-Acetyl-L-glutamate 5-phosphate <=> N-Acetyl-L-glutamate 5-semialdehyde. N-Acetyl-L-glutamate 5-semialdehyde + Orthophosphate + NADP+ <=> N-Acetyl-L-glutamate 5-phosphate + NADPH + H+ (R03443, EC 1.2.1.38). Catalysed by N-acetyl-gamma-glutamyl-phosphate reductase: Y958_08835.
4) N-Acetyl-L-glutamate 5-semialdehyde <=> N-Acetylornithine. N-Acetylornithine + 2-Oxoglutarate <=> N-Acetyl-L-glutamate 5-semialdehyde + L-Glutamate (R02283, EC 2.6.1.11). Catalysed by acetylornithine/N-succinyldiaminopimelate aminotransferase: Y958_12645.
5) N-Acetylornithine <=> L-Ornithine. N-Acetylornithine + L-Glutamate <=> L-Ornithine + N-Acetyl-L-glutamate (R02282, EC 2.3.1.35). Catalysed by glutamate N-acetyltransferase / amino-acid N-acetyltransferase: Y958_12255.

## Guanine ribonucleotide biosynthesis, IMP => GDP,GTP (module M00050, complete in this genome)
1) IMP <=> Xanthosine 5'-phosphate. IMP + NAD+ + H2O <=> Xanthosine 5'-phosphate + NADH + H+ (R01130, EC 1.1.1.205). Catalysed by IMP dehydrogenase: Y958_04605.
2) Xanthosine 5'-phosphate <=> GMP. ATP + Xanthosine 5'-phosphate + Ammonia <=> AMP + Diphosphate + GMP (R01230, EC 6.3.5.2). Catalysed by GMP synthase (glutamine-hydrolysing): Y958_04630, Y958_28600. Alternatively: ATP + Xanthosine 5'-phosphate + L-Glutamine + H2O <=> AMP + Diphosphate + GMP + L-Glutamate (R01231, EC 6.3.5.2). Catalysed by GMP synthase (glutamine-hydrolysing): Y958_04630, Y958_28600.
3) GMP <=> GDP. ATP + GMP <=> ADP + GDP (R00332, EC 2.7.4.8). Catalysed by guanylate kinase: Y958_16755.
4) GDP <=> GTP. ATP + GDP <=> ADP + GTP (R00330, EC 2.7.4.6). Catalysed by nucleoside-diphosphate kinase: Y958_16810.

## Pyrimidine ribonucleotide biosynthesis, UMP => UDP/UTP,CDP/CTP (module M00052, complete in this genome)
1) UMP <=> UDP. ATP + UMP <=> ADP + UDP (R00158, EC 2.7.4.22). Catalysed by uridylate kinase: Y958_08120.
2) UDP <=> UTP. ATP + UDP <=> ADP + UTP (R00156, EC 2.7.4.6). Catalysed by nucleoside-diphosphate kinase: Y958_16810.
3) UTP <=> CTP. ATP + UTP + Ammonia <=> ADP + Orthophosphate + CTP (R00571, EC 6.3.4.2). Catalysed by CTP synthase: Y958_07940. Alternatively: ATP + UTP + L-Glutamine + H2O <=> ADP + Orthophosphate + CTP + L-Glutamate (R00573, EC 6.3.4.2). Catalysed by CTP synthase: Y958_07940.
4) CTP <=> CDP. ATP + CDP <=> ADP + CTP (R00570, EC 2.7.4.6). Catalysed by nucleoside-diphosphate kinase: Y958_16810.

## Glucuronate degradation, glucuronate => pyruvate + glyceraldehyde-3P (module M00061, complete in this genome)
1) D-Glucuronate <=> D-Fructuronate (R01482, EC 5.3.1.12). Catalysed by glucuronate isomerase: Y958_07635.
2) D-Fructuronate <=> D-Mannonate. D-Mannonate + NAD+ <=> D-Fructuronate + NADH + H+ (R02454, EC 1.1.1.57). Catalysed by fructuronate reductase: Y958_07580.
3) D-Mannonate <=> 2-Dehydro-3-deoxy-D-gluconate. D-Mannonate <=> 2-Dehydro-3-deoxy-D-gluconate + H2O (R05606, EC 4.2.1.8). Catalysed by mannonate dehydratase: Y958_11985, Y958_24780.
4) 2-Dehydro-3-deoxy-D-gluconate <=> 2-Dehydro-3-deoxy-6-phospho-D-gluconate. ATP + 2-Dehydro-3-deoxy-D-gluconate <=> ADP + 2-Dehydro-3-deoxy-6-phospho-D-gluconate (R01541, EC 2.7.1.45). Catalysed by 2-dehydro-3-deoxygluconokinase: Y958_07575.
5) 2-Dehydro-3-deoxy-6-phospho-D-gluconate <=> Pyruvate + D-Glyceraldehyde 3-phosphate. 2-Dehydro-3-deoxy-6-phospho-D-gluconate <=> D-Glyceraldehyde 3-phosphate + Pyruvate (R05605, EC 4.1.2.14). Catalysed by 2-dehydro-3-deoxyphosphogluconate aldolase / (4S)-4-hydroxy-2-oxoglutarate aldolase: Y958_18495.

## Tyrosine degradation, tyrosine => homogentisate (module M00044, complete in this genome)
1) L-Tyrosine <=> 3-(4-Hydroxyphenyl)pyruvate. L-Tyrosine + 2-Oxoglutarate <=> 3-(4-Hydroxyphenyl)pyruvate + L-Glutamate (R00734, EC 2.6.1.1, 2.6.1.57, 2.6.1.9). Catalysed by aspartate aminotransferase: Y958_02785; histidinol-phosphate aminotransferase: Y958_11315; aromatic-amino-acid transaminase: Y958_16210.
2) 3-(4-Hydroxyphenyl)pyruvate <=> Homogentisate. 3-(4-Hydroxyphenyl)pyruvate + Oxygen <=> Homogentisate + CO2 (R02521, EC 1.13.11.27). Catalysed by 4-hydroxyphenylpyruvate dioxygenase: hppD (Y958_12210).
3) Homogentisate <=> 4-Maleylacetoacetate. Homogentisate + Oxygen <=> 4-Maleylacetoacetate (R02519, EC 1.13.11.5). Catalysed by homogentisate 1,2-dioxygenase: Y958_16200.
4) 4-Maleylacetoacetate <=> 4-Fumarylacetoacetate (R03181, EC 5.2.1.2). Catalysed by maleylacetoacetate isomerase: maiA (Y958_00685), maiA (Y958_12105).
5) 4-Fumarylacetoacetate <=> Acetoacetate + Fumarate. Acetoacetate + Fumarate <=> 4-Fumarylacetoacetate + H2O (R01364, EC 3.7.1.2). Catalysed by fumarylacetoacetase: fahA (Y958_16195); fumarylacetoacetate (FAA) hydrolase: Y958_00680, Y958_28775.

## Histidine degradation, histidine => N-formiminoglutamate => glutamate (module M00045, complete in this genome)
1) L-Histidine <=> Urocanate. L-Histidine <=> Urocanate + Ammonia (R01168, EC 4.3.1.3). Catalysed by histidine ammonia-lyase: hutH (Y958_25560), Y958_26965.
2) Urocanate <=> 4-Imidazolone-5-propanoate. 4-Imidazolone-5-propanoate <=> Urocanate + H2O (R02914, EC 4.2.1.49). Catalysed by urocanate hydratase: Y958_26930.
3) 4-Imidazolone-5-propanoate <=> N-Formimino-L-glutamate. 4-Imidazolone-5-propanoate + H2O <=> N-Formimino-L-glutamate (R02288, EC 3.5.2.7). Catalysed by imidazolonepropionase: Y958_26940.
